N-GLYCAN BIOSYNTHESIS in an organism or community that the file does not name
Subsystem of iCHO_K1_used (KontoravdiLab/Bilevel-strain-design), a genome-scale metabolic model of an organism or community that the file does not name. It holds 58 reactions and 41 genes.

- 7 Isopentenyl diphosphate + Farnesyl diphosphate -> 7 Diphosphate(3-) + all trans Decaprenyl diphosphate in the cytosol. decaprenyl-diphosphate synthase (EC 2.5.1.91), encoded by (100772754) and (100768592).
- N,N'-Diacetylchitobiosyldiphosphodolichol + GDP-alpha-D-mannose(2-) -> H+ + beta-D-Mannosyldiacetylchitobiosyldiphosphodolichol + GDP in the cytosol. GDPmannose:chitobiosyldiphosphodolichol beta-D-mannosyltransferase (CHO), encoded by 100773731.
- GDP-alpha-D-mannose(2-) + beta-D-Mannosyldiacetylchitobiosyldiphosphodolichol -> H+ + GDP + alpha-D-mannosyl-beta-D-mannosyl-diacylchitobiosyldiphosphodolichol in the cytosol. Glycolipid 1,3-alpha-D-mannosyltransferase (CHO) (EC 2.4.1.132), encoded by 100768412.
- GDP-alpha-D-mannose(2-) + alpha-D-mannosyl-beta-D-mannosyl-diacylchitobiosyldiphosphodolichol -> H+ + GDP + (alpha-D-mannosyl)2-beta-D-mannosyl-diacetylchitobiosyldiphosphodolichol in the cytosol. Glycolipid 1,6-alpha-D-mannosyltransferase (CHO), no gene assigned.
- GDP-alpha-D-mannose(2-) + (alpha-D-mannosyl)2-beta-D-mannosyl-diacetylchitobiosyldiphosphodolichol -> H+ + GDP + (alpha-D-mannosyl)3-beta-D-mannosyl-diacetylchitodiphosphodolichol in the cytosol. Glycolipid 1,2-alpha-D-mannosyltransferase (EC 2.4.1.131), encoded by 100771009.
- GDP-alpha-D-mannose(2-) + (alpha-D-mannosyl)3-beta-D-mannosyl-diacetylchitodiphosphodolichol -> H+ + GDP + (alpha-D-Mannosyl)4-beta-D-mannosyl-diacetylchitobiosyldiphosphodolichol in the cytosol. Glycolipid 1,2-alpha-D-mannosyltransferase (EC 2.4.1.131), encoded by 100771009.
- (alpha-D-Mannosyl)4-beta-D-mannosyl-diacetylchitobiosyldiphosphodolichol [cytosol] -> (alpha-D-Mannosyl)4-beta-D-mannosyl-diacetylchitobiosyldiphosphodolichol [endoplasmic reticulum]. m4mpdol flippase, no gene assigned.
- Dolichyl phosphate D-mannose + (alpha-D-Mannosyl)4-beta-D-mannosyl-diacetylchitobiosyldiphosphodolichol -> H+ + dolichyl phosphate(2-) + (alpha-D-Mannosyl)5-beta-D-mannosyl-diacetylchitobiosyldiphosphodolichol in the endoplasmic reticulum. dolichyl-phosphate-mannose-glycolipid alpha-mannosyltransferase (CHO), encoded by 100772003.
- dolichyl phosphate(2-) [endoplasmic reticulum] -> dolichyl phosphate(2-) [cytosol]. dolichol phosphate flippase (CHO), no gene assigned.
- GDP-alpha-D-mannose(2-) + dolichyl phosphate(2-) -> GDP + Dolichyl phosphate D-mannose in the cytosol. Dolichyl-phosphate D-mannosyltransferase (CHO), encoded by 100689451 and 100689294 and 100689420.
- Dolichyl phosphate D-mannose [cytosol] -> Dolichyl phosphate D-mannose [endoplasmic reticulum]. dolichol-phosphate mannose flippase (CHO), no gene assigned.
- Dolichyl phosphate D-mannose + (alpha-D-Mannosyl)6-beta-D-mannosyl-diacetylchitobiosyldiphosphodolichol -> H+ + dolichyl phosphate(2-) + (alpha-D-Mannosyl)7-beta-D-mannosyl-diacetylchitobiosyldiphosphodolichol in the endoplasmic reticulum. dolichyl-phosphate-mannose-glycolipid alpha-mannosyltransferase (CHO), encoded by 100770096.
- H2O + dolichyl phosphate(2-) -> phosphate + Dolichol in the endoplasmic reticulum. Dolichol-phosphate phosphohydrolase, human (CHO), no gene assigned.
- Dolichol [endoplasmic reticulum] <-> Dolichol [cytosol]. dolichol diffusion, human (CHO), no gene assigned.
- Dolichol + CTP -> H+ + dolichyl phosphate(2-) + CDP in the cytosol. Dolichol kinase (EC 2.7.1.108), encoded by 100768385.
- UDPglucose + dolichyl phosphate(2-) -> UDP + Dolichyl beta-D-glucosyl phosphate in the cytosol. UDPglucose:dolichyl-phosphate beta-D-glucosyltransferase (CHO) (EC 2.4.1.117), encoded by 100769679.
- Dolichyl beta-D-glucosyl phosphate [cytosol] -> Dolichyl beta-D-glucosyl phosphate [endoplasmic reticulum]. Dolichyl beta-D-glucosyl phosphate flippase (CHO), no gene assigned.
- (alpha-D-Mannosyl)8-beta-D-mannosyl-diacetylchitobiosyldiphosphodolichol + Dolichyl beta-D-glucosyl phosphate -> H+ + dolichyl phosphate(2-) + alpha-D-Glucosyl-(alpha-D-mannosyl)8-beta-D-mannosyl-diacetylchitobiosyldiphosphodolichol in the endoplasmic reticulum. dolichyl-phosphate-glucose-glycolipid alpha-glucosyltransferase (CHO), encoded by 100753783.
- Dolichyl beta-D-glucosyl phosphate + alpha-D-Glucosyl-(alpha-D-mannosyl)8-beta-D-mannosyl-diacetylchitobiosyldiphosphodolichol -> H+ + dolichyl phosphate(2-) + (alpha-D-Glucosyl)2-(alpha-D-mannosyl)8-beta-D-mannosyl-diacetylchitobiosyldiphosphodolichol in the endoplasmic reticulum. dolichyl-phosphate-glucose-glycolipid alpha-glucosyltransferase (CHO), encoded by 100766150.
- Dolichyl beta-D-glucosyl phosphate + (alpha-D-Glucosyl)2-(alpha-D-mannosyl)8-beta-D-mannosyl-diacetylchitobiosyldiphosphodolichol -> H+ + dolichyl phosphate(2-) + (alpha-D-Glucosyl)3-(alpha-D-mannosyl)8-beta-D-mannosyl-diacetylchitobiosyldiphosphodolichol in the endoplasmic reticulum. dolichyl-phosphate-glucose-glycolipid alpha-glucosyltransferase (CHO), encoded by 100753866.
- (alpha-D-Glucosyl)3-(alpha-D-mannosyl)8-beta-D-mannosyl-diacetylchitobiosyldiphosphodolichol + protein-linked asparagine residue (N-glycosylation site) -> H+ + Dolichol diphosphate + (alpha-D-Glucosyl)3-(alpha-D-mannosyl)8-beta-D-mannosyl-diacetylchitobiosyl-L-asparagine (protein) in the endoplasmic reticulum. Dolichyl-diphosphooligosaccharide:protein-L-asparagine oligopolysaccharidotransferase (CHO), encoded by 103158732 and 100755259 and 100767387 and 100762811.
- H2O + Dolichol diphosphate -> H+ + dolichyl phosphate(2-) + phosphate in the endoplasmic reticulum. Dolichyl-diphosphate phosphohydrolase, human (CHO) (EC 3.6.1.43), encoded by 100761712.
- H2O + (alpha-D-Glucosyl)3-(alpha-D-mannosyl)8-beta-D-mannosyl-diacetylchitobiosyl-L-asparagine (protein) -> D-glucose + (alpha-D-Glucosyl)2-(alpha-D-mannosyl)8-beta-D-mannosyl-diacetylchitobiosyl-L-asparagine (protein) in the endoplasmic reticulum. mannosyl-oligosaccharide glucosidase, endoplasmic reticulum, encoded by 100689098.
- H2O + (alpha-D-Glucosyl)2-(alpha-D-mannosyl)8-beta-D-mannosyl-diacetylchitobiosyl-L-asparagine (protein) -> (alpha-D-Glucosyl)-(alpha-D-mannosyl)8-beta-D-mannosyl-diacetylchitobiosyl-L-asparagine (protein) + D-glucose in the endoplasmic reticulum. mannosyl-oligosaccharide glucosidase, endoplasmic reticulum, encoded by 100752162 and 100753910.
- H2O + (alpha-D-Glucosyl)-(alpha-D-mannosyl)8-beta-D-mannosyl-diacetylchitobiosyl-L-asparagine (protein) -> D-glucose + (alpha-D-mannosyl)8-beta-D-mannosyl-diacetylchitobiosyl-L-asparagine (protein) in the endoplasmic reticulum. mannosyl-oligosaccharide glucosidase, endoplasmic reticulum, encoded by 100752162 and 100753910.
- H2O + (alpha-D-mannosyl)8-beta-D-mannosyl-diacetylchitobiosyl-L-asparagine (protein) -> D-Mannose + (alpha-D-mannosyl)7-beta-D-mannosyl-diacetylchitobiosyl-L-asparagine, isoform B (protein) in the endoplasmic reticulum. mannosyl-oligosaccharide 1,2-alpha-mannosidase, endoplasmic reticulum, encoded by 100756512.
- (alpha-D-mannosyl)7-beta-D-mannosyl-diacetylchitobiosyl-L-asparagine, isoform B (protein) [endoplasmic reticulum] -> (alpha-D-mannosyl)7-beta-D-mannosyl-diacetylchitobiosyl-L-asparagine, isoform B (protein) [Golgi apparatus]. m7masnB transport from endoplasmic reticulum to Golgi apparatus, no gene assigned.
- H2O + (alpha-D-mannosyl)7-beta-D-mannosyl-diacetylchitobiosyl-L-asparagine, isoform B (protein) -> D-Mannose + (alpha-D-mannosyl)6-beta-D-mannosyl-diacetylchitobiosyl-L-asparagine (protein) in the Golgi apparatus. mannosyl-oligosaccharide 1,2-alpha-mannosidase, Golgi apparatus, encoded by (100767553) or (100770527) or (100761494).
- H2O + (alpha-D-mannosyl)6-beta-D-mannosyl-diacetylchitobiosyl-L-asparagine (protein) -> D-Mannose + (alpha-D-mannosyl)5-beta-D-mannosyl-diacetylchitobiosyl-L-asparagine (protein) in the Golgi apparatus. mannosyl-oligosaccharide 1,2-alpha-mannosidase, Golgi apparatus, encoded by (100767553) or (100770527) or (100761494).
- H2O + (alpha-D-mannosyl)5-beta-D-mannosyl-diacetylchitobiosyl-L-asparagine (protein) -> D-Mannose + (alpha-D-mannosyl)4-beta-D-mannosyl-diacetylchitobiosyl-L-asparagine (protein) in the Golgi apparatus. mannosyl-oligosaccharide 1,2-alpha-mannosidase, Golgi apparatus, encoded by (100767553) or (100770527) or (100761494).
- UDP-N-acetyl-alpha-D-glucosamine(2-) + (alpha-D-mannosyl)4-beta-D-mannosyl-diacetylchitobiosyl-L-asparagine (protein) -> H+ + UDP + (N-acetyl-D-glucosaminyl-(alpha-D-mannosyl)4-beta-D-mannosyl-diacetylchitobiosyl)-L-asparagine (protein) in the Golgi apparatus. alpha-1,3-mannosyl-glycoprotein 2-beta-N-acetylglucosaminyltransferase, encoded by 100682529.
- (N-acetyl-D-glucosaminyl-(alpha-D-mannosyl)4-beta-D-mannosyl-diacetylchitobiosyl)-L-asparagine (protein) + GDP-L-fucose(2-) -> H+ + Fnm4masn + GDP in the Golgi apparatus. F6T2g, encoded by 100751648.
- H2O + Fnm4masn -> Fnm2masn + 2 D-Mannose in the Golgi apparatus. M1316M2g, encoded by 100757006.
- UDP-N-acetyl-alpha-D-glucosamine(2-) + Fnm2masn -> H+ + UDP + N4-{N-Acetyl-beta-D-glucosaminyl-(1,2)-alpha-D-mannosyl-(1,3)-[N-acetyl-beta-D-glucosaminyl-(1,2)-alpha-D-mannosyl-(1,6)]-beta-D-mannosyl-(1,4)-N-acetyl-beta-D-glucosaminyl-(1,4)-[alpha-L-fucosyl-(1,6)]-N-acetyl-beta-D-glucosaminyl}asparagine in the Golgi apparatus. M16NT1g, encoded by 100753385.
- 2 UDP-D-galactose(2-) + N4-{N-Acetyl-beta-D-glucosaminyl-(1,2)-alpha-D-mannosyl-(1,3)-[N-acetyl-beta-D-glucosaminyl-(1,2)-alpha-D-mannosyl-(1,6)]-beta-D-mannosyl-(1,4)-N-acetyl-beta-D-glucosaminyl-(1,4)-[alpha-L-fucosyl-(1,6)]-N-acetyl-beta-D-glucosaminyl}asparagine -> 2 H+ + 2 UDP + {[galactosyl-(1,4)-N-Acetyl-glucosaminyl-(1,2)-mannosyl-(1,3)-],[N-acetyl-glucosaminyl-(1,2)-mannosyl-(1,6)-]mannosyl-(1,4)-N-acetyl-glucosaminyl-(1,4)-[fucosyl-(1,6)]-N-acetyl-glucosaminyl}asparagine in the Golgi apparatus. beta-N-acetylglucosaminylglycopeptide beta-1,4-galactosyltransferase, encoded by (100689430) or (100689346) or (100689434) or (100689347).
- {[galactosyl-(1,4)-N-Acetyl-glucosaminyl-(1,2)-mannosyl-(1,3)-],[N-acetyl-glucosaminyl-(1,2)-mannosyl-(1,6)-]mannosyl-(1,4)-N-acetyl-glucosaminyl-(1,4)-[fucosyl-(1,6)]-N-acetyl-glucosaminyl}asparagine + 2 CMP-N-acetyl-beta-neuraminate(2-) -> 2 H+ + PA6 + 2 CMP in the Golgi apparatus. beta-galactoside alpha-2,6-sialyltransferase, encoded by (100689389) or (100763756).
- 2 H2O + (N-acetyl-D-glucosaminyl-(alpha-D-mannosyl)4-beta-D-mannosyl-diacetylchitobiosyl)-L-asparagine (protein) -> (N-acetyl-D-glucosaminyl-(alpha-D-mannosyl)2-beta-D-mannosyl-diacetylchitobiosyl)-L-asparagine (protein) + 2 D-Mannose in the Golgi apparatus. mannosyl-oligosaccharide 1,3-1,6-alpha-mannosidase, encoded by (100757006) or (100764014).
- GDP-L-fucose(2-) + (N-acetyl-D-glucosaminyl-(alpha-D-mannosyl)2-beta-D-mannosyl-diacetylchitobiosyl)-L-asparagine (protein) -> H+ + GDP + Fnm2masn in the Golgi apparatus. F6T3g, encoded by 100751648.
- UDP-N-acetyl-alpha-D-glucosamine(2-) + (N-acetyl-D-glucosaminyl-(alpha-D-mannosyl)2-beta-D-mannosyl-diacetylchitobiosyl)-L-asparagine (protein) -> ((N-acetyl-D-glucosaminyl)2-(alpha-D-mannosyl)2-beta-D-mannosyl-diacetylchitobiosyl)-L-asparagine (protein) + H+ + UDP in the Golgi apparatus. alpha-1,6-mannosyl-glycoprotein 2-beta-N-acetylglucosaminyltransferase, encoded by 100753385.
- ((N-acetyl-D-glucosaminyl)2-(alpha-D-mannosyl)2-beta-D-mannosyl-diacetylchitobiosyl)-L-asparagine (protein) + GDP-L-fucose(2-) -> H+ + GDP + N4-{N-Acetyl-beta-D-glucosaminyl-(1,2)-alpha-D-mannosyl-(1,3)-[N-acetyl-beta-D-glucosaminyl-(1,2)-alpha-D-mannosyl-(1,6)]-beta-D-mannosyl-(1,4)-N-acetyl-beta-D-glucosaminyl-(1,4)-[alpha-L-fucosyl-(1,6)]-N-acetyl-beta-D-glucosaminyl}asparagine in the Golgi apparatus. glycoprotein 6-alpha-L-fucosyltransferase, encoded by 100751648.
- H2O + (alpha-D-mannosyl)7-beta-D-mannosyl-diacetylchitobiosyl-L-asparagine, isoform B (protein) -> D-Mannose + (alpha-D-mannosyl)6-beta-D-mannosyl-diacetylchitobiosyl-L-asparagine (protein) in the Golgi apparatus. mannosyl-oligosaccharide 1,2-alpha-mannosidase, Golgi apparatus, encoded by (100767553) or (100770527) or (100761494).
- H2O + (alpha-D-mannosyl)6-beta-D-mannosyl-diacetylchitobiosyl-L-asparagine (protein) -> D-Mannose + (alpha-D-mannosyl)5-beta-D-mannosyl-diacetylchitobiosyl-L-asparagine (protein) in the Golgi apparatus. mannosyl-oligosaccharide 1,2-alpha-mannosidase, Golgi apparatus, encoded by (100767553) or (100761494) or (100770527).
- H2O + (alpha-D-mannosyl)6-beta-D-mannosyl-diacetylchitobiosyl-L-asparagine (protein) -> D-Mannose + (alpha-D-mannosyl)5-beta-D-mannosyl-diacetylchitobiosyl-L-asparagine (protein) in the Golgi apparatus. mannosyl-oligosaccharide 1,2-alpha-mannosidase, Golgi apparatus, encoded by (100770527) or (100761494) or (100767553).
- H2O + (alpha-D-mannosyl)5-beta-D-mannosyl-diacetylchitobiosyl-L-asparagine (protein) -> D-Mannose + (alpha-D-mannosyl)4-beta-D-mannosyl-diacetylchitobiosyl-L-asparagine (protein) in the Golgi apparatus. mannosyl-oligosaccharide 1,2-alpha-mannosidase, Golgi apparatus, encoded by (100770527) or (100761494) or (100767553).
- (alpha-D-mannosyl)8-beta-D-mannosyl-diacetylchitobiosyl-L-asparagine (protein) [endoplasmic reticulum] -> (alpha-D-mannosyl)8-beta-D-mannosyl-diacetylchitobiosyl-L-asparagine (protein) [Golgi apparatus]. m8masn transport from ER to Golgi apparatus, no gene assigned.
- H2O + (alpha-D-mannosyl)8-beta-D-mannosyl-diacetylchitobiosyl-L-asparagine (protein) -> D-Mannose + (alpha-D-mannosyl)7-beta-D-mannosyl-diacetylchitobiosyl-L-asparagine, isoform A (protein) in the Golgi apparatus. mannosyl-oligosaccharide 1,2-alpha-mannosidase, Golgi apparatus, encoded by (100767553) or (100770527) or (100761494).
- H2O + (alpha-D-mannosyl)7-beta-D-mannosyl-diacetylchitobiosyl-L-asparagine, isoform A (protein) -> D-Mannose + (alpha-D-mannosyl)6-beta-D-mannosyl-diacetylchitobiosyl-L-asparagine (protein) in the Golgi apparatus. mannosyl-oligosaccharide 1,2-alpha-mannosidase, Golgi apparatus, encoded by 100761494.
- H2O + (alpha-D-mannosyl)6-beta-D-mannosyl-diacetylchitobiosyl-L-asparagine (protein) -> D-Mannose + (alpha-D-mannosyl)5-beta-D-mannosyl-diacetylchitobiosyl-L-asparagine (protein) in the Golgi apparatus. mannosyl-oligosaccharide 1,2-alpha-mannosidase, Golgi apparatus, encoded by 100761494.
- H2O + (alpha-D-mannosyl)5-beta-D-mannosyl-diacetylchitobiosyl-L-asparagine (protein) -> D-Mannose + (alpha-D-mannosyl)4-beta-D-mannosyl-diacetylchitobiosyl-L-asparagine (protein) in the Golgi apparatus. mannosyl-oligosaccharide 1,2-alpha-mannosidase, Golgi apparatus, encoded by (100767553) or (100770527) or (100761494).
- H2O + (alpha-D-mannosyl)7-beta-D-mannosyl-diacetylchitobiosyl-L-asparagine, isoform A (protein) -> D-Mannose + (alpha-D-mannosyl)6-beta-D-mannosyl-diacetylchitobiosyl-L-asparagine (protein) in the Golgi apparatus. mannosyl-oligosaccharide 1,2-alpha-mannosidase, Golgi apparatus, encoded by (100767553) or (100770527) or (100761494).
- H2O + (alpha-D-mannosyl)6-beta-D-mannosyl-diacetylchitobiosyl-L-asparagine (protein) -> D-Mannose + (alpha-D-mannosyl)5-beta-D-mannosyl-diacetylchitobiosyl-L-asparagine (protein) in the Golgi apparatus. mannosyl-oligosaccharide 1,2-alpha-mannosidase, Golgi apparatus, encoded by (100767553) or (100770527) or (100761494).
- H2O + (alpha-D-mannosyl)8-beta-D-mannosyl-diacetylchitobiosyl-L-asparagine (protein) -> D-Mannose + (alpha-D-mannosyl)7-beta-D-mannosyl-diacetylchitobiosyl-L-asparagine, isoform C (protein) in the Golgi apparatus. mannosyl-oligosaccharide 1,2-alpha-mannosidase, Golgi apparatus, encoded by (100767553) or (100770527) or (100761494).
- H2O + (alpha-D-mannosyl)7-beta-D-mannosyl-diacetylchitobiosyl-L-asparagine, isoform C (protein) -> D-Mannose + (alpha-D-mannosyl)6-beta-D-mannosyl-diacetylchitobiosyl-L-asparagine (protein) in the Golgi apparatus. mannosyl-oligosaccharide 1,2-alpha-mannosidase, Golgi apparatus, encoded by (100767553) or (100770527) or (100761494).
- H2O + Dolichyl beta-D-glucosyl phosphate -> H+ + dolichyl phosphate(2-) + D-glucose in the endoplasmic reticulum. Dolichyl-beta-D-glucosyl-phosphate dolichylphosphohydrolase (CHO), no gene assigned.
- dolichyl phosphate(2-) + UDP-N-acetyl-alpha-D-glucosamine(2-) -> N-Acetyl-D-glucosaminyldiphosphodolichol + UMP(2-) in the cytosol. UDP-GlcNAc:dolichol-phosphate GlcNAc phosphotransferase (CHO), encoded by 100689054.
- N-Acetyl-D-glucosaminyldiphosphodolichol + UDP-N-acetyl-alpha-D-glucosamine(2-) -> H+ + N,N'-Diacetylchitobiosyldiphosphodolichol + UDP in the cytosol. UDP-GlcNAc:N-acetyl-D-glucosaminyl diphosphodolichol N-acetyl-D-glucosaminyltransferase (EC 2.4.1.141), encoded by (100773644) and (100754023).
- Dolichyl phosphate D-mannose + (alpha-D-Mannosyl)7-beta-D-mannosyl-diacetylchitobiosyldiphosphodolichol -> H+ + dolichyl phosphate(2-) + (alpha-D-Mannosyl)8-beta-D-mannosyl-diacetylchitobiosyldiphosphodolichol in the endoplasmic reticulum. dolichyl-phosphate-mannose-glycolipid alpha-mannosyltransferase (CHO), no gene assigned.
- Dolichyl phosphate D-mannose + (alpha-D-Mannosyl)5-beta-D-mannosyl-diacetylchitobiosyldiphosphodolichol -> H+ + dolichyl phosphate(2-) + (alpha-D-Mannosyl)6-beta-D-mannosyl-diacetylchitobiosyldiphosphodolichol in the endoplasmic reticulum. dolichyl-phosphate-mannose-glycolipid alpha-mannosyltransferase (CHO), no gene assigned.

Genes: 100773731, 103158732, 100755259, 100767387, 100762811, 100753783, 100766150, 100753866, 100772003, 100770096, 100689389, 100763756, 100768385, 100689451, 100689294, 100689420, 100772754, 100768592, 100751648, 100771009, 100768412, 100773644, 100754023, 100757006, 100753385, 100689430, 100689346, 100689434, 100689347, 100764014, 100682529, 100689098, 100767553, 100770527, 100761494, 100756512, 100761712, 100769679, 100689054, 100752162, 100753910